A KEGG organism pathway
Organism: Desulfosporosinus meridiei (Prokaryotes > Bacteria > Clostridia > Desulfosporosinus) (part 2 of 2)
Derived from the reference map by orthology, which does not show that the pathway is active here.

Further reactions
CO <=> Acetyl-CoA. Acetyl-CoA + Tetrahydrosarcinapterin <=> CoA + 5-Methyl-H4SPT + CO (R10219). Catalysed by acetyl-CoA decarbonylase/synthase, CODH/ACS complex subunit delta: Desmer_2531; acetyl-CoA decarbonylase/synthase, CODH/ACS complex subunit gamma: Desmer_2534.
Nitrite <=> Ammonia. Ammonia + 2 H2O + 6 Ferricytochrome c <=> Nitrite + 6 Ferrocytochrome c + 6 H+ (R05712, EC 1.7.2.2). Catalysed by nitrite reductase (cytochrome c-552): Desmer_0801; cytochrome c nitrite reductase small subunit: Desmer_0428, Desmer_0802, Desmer_2103.
Nitric oxide <=> Nitrous oxide. 2 Nitric oxide + 2 Ferrocytochrome c + 2 H+ <=> Nitrous oxide + 2 Ferricytochrome c + H2O (R00294, EC 1.7.2.5). Catalysed by nitric oxide reductase subunit B: Desmer_4397.
Nitrous oxide <=> Nitrogen. Nitrogen + 2 Ferricytochrome c + H2O <=> Nitrous oxide + 2 Ferrocytochrome c + 2 H+ (R02804, EC 1.7.2.4). Catalysed by nitrous-oxide reductase: Desmer_3457.
Acetylene <=> Ethylene. Acetylene + Reduced ferredoxin + 2 H+ + ATP + H2O <=> Ethylene + Oxidized ferredoxin + ADP + Orthophosphate (R05496, EC 1.18.6.1). Catalysed by nitrogenase molybdenum-iron protein alpha chain: Desmer_4017; nitrogenase iron protein NifH: Desmer_4018; nitrogenase molybdenum-iron protein beta chain: Desmer_4016.
Glycolate <=> Glyoxylate. Glycolate + Oxygen <=> Glyoxylate + Hydrogen peroxide (R00475, EC 1.1.3.15). Catalysed by glycolate dehydrogenase FAD-linked subunit: Desmer_0191, Desmer_0192, Desmer_0787, Desmer_1092, Desmer_1802; glycolate dehydrogenase iron-sulfur subunit: Desmer_0190, Desmer_0788, Desmer_1093, Desmer_1803.
Glycolate <=> Glyoxylate. Glycolate + Acceptor <=> Glyoxylate + Reduced acceptor (R00476, EC 1.1.99.14). Catalysed by glycolate dehydrogenase FAD-linked subunit: Desmer_0191, Desmer_0192, Desmer_0787, Desmer_1092, Desmer_1802; glycolate dehydrogenase iron-sulfur subunit: Desmer_0190, Desmer_0788, Desmer_1093, Desmer_1803.
Glycolate <=> Glyoxylate. Glycolate + NAD+ <=> Glyoxylate + NADH + H+ (R00717, EC 1.1.1.26). Catalysed by glyoxylate reductase: Desmer_0794.
Pyruvate <=> Phosphoenolpyruvate. ATP + Pyruvate <=> ADP + Phosphoenolpyruvate (R00200, EC 2.7.1.40). Catalysed by pyruvate kinase: Desmer_2066, Desmer_2483.
Pyruvate <=> Acetyl-CoA. Pyruvate + CoA + NAD+ <=> Acetyl-CoA + CO2 + NADH + H+ (R00209, EC 1.2.1.104). Catalysed by dihydrolipoyl dehydrogenase: Desmer_1926, Desmer_3859.
(S)-3-Hydroxybutanoyl-CoA <=> Acetoacetyl-CoA. (S)-3-Hydroxybutanoyl-CoA + NADP+ <=> Acetoacetyl-CoA + NADPH + H+ (R01976, EC 1.1.1.157). Catalysed by 3-hydroxybutyryl-CoA dehydrogenase: Desmer_0872, Desmer_1716, Desmer_3028.
Adipyl-CoA <=> 5-Carboxy-2-pentenoyl-CoA. Adipyl-CoA + FAD <=> 5-Carboxy-2-pentenoyl-CoA + FADH2 (R06943, EC 1.3.99.-). Catalysed by acyl-CoA dehydrogenase: Desmer_0859.
L-Glutamate <=> L-Glutamine. 2 L-Glutamate + NADP+ <=> L-Glutamine + 2-Oxoglutarate + NADPH + H+ (R00114, EC 1.4.1.13). Catalysed by glutamate synthase (NADPH) large chain: Desmer_0878; glutamate synthase (NADPH) small chain: Desmer_0879, Desmer_1028, Desmer_1172.
2-Oxoglutarate <=> Succinyl-CoA. 2-Oxoglutarate + CoA + NAD+ <=> Succinyl-CoA + CO2 + NADH + H+ (R08549, EC 1.2.1.105). Catalysed by dihydrolipoyl dehydrogenase: Desmer_1926, Desmer_3859.
L-Glutamyl-tRNA(Glu) <=> (S)-4-Amino-5-oxopentanoate. L-Glutamyl-tRNA(Glu) + NADPH + H+ <=> (S)-4-Amino-5-oxopentanoate + tRNA(Glu) + NADP+ (R04109, EC 1.2.1.70). Catalysed by glutamyl-tRNA reductase: Desmer_1207.
(S)-4-Amino-5-oxopentanoate <=> 5-Aminolevulinate. 5-Aminolevulinate <=> (S)-4-Amino-5-oxopentanoate (R02272, EC 5.4.3.8). Catalysed by glutamate-1-semialdehyde 2,1-aminomutase: Desmer_1214.
5-Aminolevulinate <=> Porphobilinogen. 2 5-Aminolevulinate <=> Porphobilinogen + 2 H2O (R00036, EC 4.2.1.24). Catalysed by porphobilinogen synthase: Desmer_1211.
Porphobilinogen <=> Hydroxymethylbilane. 4 Porphobilinogen + H2O <=> Hydroxymethylbilane + 4 Ammonia (R00084, EC 2.5.1.61). Catalysed by hydroxymethylbilane synthase: Desmer_1208.
Hydroxymethylbilane <=> Uroporphyrinogen III. Hydroxymethylbilane <=> Uroporphyrinogen III + H2O (R03165, EC 4.2.1.75). Catalysed by uroporphyrinogen III methyltransferase / synthase: Desmer_1209.
Uroporphyrinogen III <=> Precorrin 2. 2 S-Adenosyl-L-methionine + Uroporphyrinogen III <=> 2 S-Adenosyl-L-homocysteine + Precorrin 2 (R03194, EC 2.1.1.107). Catalysed by uroporphyrinogen III methyltransferase / synthase: Desmer_1209.
3-Phospho-D-glycerate <=> 3-Phosphonooxypyruvate. 3-Phospho-D-glycerate + NAD+ <=> 3-Phosphonooxypyruvate + NADH + H+ (R01513, EC 1.1.1.95). Catalysed by D-3-phosphoglycerate dehydrogenase / 2-oxoglutarate reductase: Desmer_0889.
D-Fructose 6-phosphate <=> D-Fructose 1,6-bisphosphate. Diphosphate + D-Fructose 6-phosphate <=> Orthophosphate + D-Fructose 1,6-bisphosphate (R00764, EC 2.7.1.90). Catalysed by ATP-dependent phosphofructokinase / diphosphate-dependent phosphofructokinase: Desmer_0760.
D-Ribose 5-phosphate <=> 5-Phospho-alpha-D-ribose 1-diphosphate. ATP + D-Ribose 5-phosphate <=> AMP + 5-Phospho-alpha-D-ribose 1-diphosphate (R01049, EC 2.7.6.1). Catalysed by ribose-phosphate pyrophosphokinase: Desmer_0056.
L-Lysine <=> (2R,3R)-3-Methylornithine (R10010, EC 5.4.99.58). Catalysed by methylornithine synthase: Desmer_1592, Desmer_2996.
(2R,3R)-3-Methylornithine + L-Lysine <=> (2R,3R)-3-Methylornithinyl-N6-lysine. L-Lysine + (2R,3R)-3-Methylornithine + ATP <=> (2R,3R)-3-Methylornithinyl-N6-lysine + Products of ATP breakdown (R10011, EC 6.3.2.59). Catalysed by 3-methylornithine--L-lysine ligase: Desmer_1593.
(2R,3R)-3-Methylornithinyl-N6-lysine <=> (2R,3R)-3-Methylglutamyl-5-semialdehyde-N6-lysine. (2R,3R)-3-Methylornithinyl-N6-lysine + NAD+ + H2O <=> (2R,3R)-3-Methylglutamyl-5-semialdehyde-N6-lysine + Ammonia + NADH + H+ (R10012, EC 1.4.1.-). Catalysed by 3-methylornithyl-N6-L-lysine dehydrogenase: Desmer_1594, Desmer_2995.
L-Serine <=> O-Acetyl-L-serine. L-Serine + Acetyl-CoA <=> O-Acetyl-L-serine + CoA (R00586, EC 2.3.1.30). Catalysed by serine O-acetyltransferase: Desmer_0223.
Hydrogen sulfide + O-Acetyl-L-serine <=> Acetate + L-Cysteine. O-Acetyl-L-serine + Hydrogen sulfide <=> L-Cysteine + Acetate (R00897, EC 2.5.1.47). Catalysed by cysteine synthase: Desmer_0918, Desmer_1293.
L-Serine <=> 5,10-Methylenetetrahydromethanopterin. L-Serine + 5,6,7,8-Tetrahydromethanopterin <=> 5,10-Methylenetetrahydromethanopterin + Glycine + H2O (R09099, EC 2.1.2.1). Catalysed by glycine hydroxymethyltransferase: Desmer_3361, Desmer_4568.
2-Phospho-D-glycerate <=> 3-Phospho-D-glycerate (R01518, EC 5.4.2.12). Catalysed by 2,3-bisphosphoglycerate-independent phosphoglycerate mutase: Desmer_4497.
alpha-D-Glucose 6-phosphate <=> beta-D-Fructose 6-phosphate (R02740, EC 5.3.1.9). Catalysed by glucose-6-phosphate isomerase: Desmer_2621.
4-Hydroxybenzoate <=> Phenol. 4-Hydroxybenzoate <=> Phenol + CO2 (R01238, EC 4.1.1.61). Catalysed by 4-hydroxybenzoate decarboxylase subunit C: Desmer_2548.
Formate <=> CO2. Formate + NAD+ <=> H+ + CO2 + NADH (R00519, EC 1.17.1.9). Catalysed by formate dehydrogenase major subunit: Desmer_1536; formate dehydrogenase iron-sulfur subunit: Desmer_1253, Desmer_1537; formate dehydrogenase subunit gamma: Desmer_1538.
Formate <=> CO2. Formate + Coenzyme F420 <=> CO2 + Reduced coenzyme F420 (R10797, EC 1.17.98.3). Catalysed by formate dehydrogenase (coenzyme F420) beta subunit: Desmer_2224.
Formylmethanofuran <=> Formate. Formylmethanofuran + H2O <=> Formate + Methanofuran (R08060, EC 1.2.7.12). Catalysed by formylmethanofuran dehydrogenase subunit E: Desmer_0584.
Nicotinate <=> 6-Hydroxynicotinate. Nicotinate + NADP+ + H2O <=> 6-Hydroxynicotinate + NADPH + H+ (R01720, EC 1.17.1.5). Catalysed by nicotinate dehydrogenase large molybdopterin subunit: Desmer_1309; nicotinate dehydrogenase medium molybdopterin subunit: Desmer_1310.
S-(Hydroxymethyl)glutathione <=> S-Formylglutathione. S-(Hydroxymethyl)glutathione + NAD+ <=> S-Formylglutathione + NADH + H+ (R06983, EC 1.1.1.284). Catalysed by S-(hydroxymethyl)glutathione dehydrogenase / alcohol dehydrogenase: Desmer_1335.
Methylamine <=> N-Methyl-L-glutamate. Methylamine + L-Glutamate <=> Ammonia + N-Methyl-L-glutamate (R01586, EC 2.1.1.21). Catalysed by methylamine---glutamate N-methyltransferase subunit C: Desmer_4206, Desmer_4398.
L-Aspartate 4-semialdehyde <=> (2S,4S)-4-Hydroxy-2,3,4,5-tetrahydrodipicolinate. L-Aspartate 4-semialdehyde + Pyruvate <=> (2S,4S)-4-Hydroxy-2,3,4,5-tetrahydrodipicolinate + H2O (R10147, EC 4.3.3.7). Catalysed by 4-hydroxy-tetrahydrodipicolinate synthase: Desmer_2274, Desmer_2973, Desmer_3650.
5-Hydroxyectoine <=> (2S,3S)-2-Acetamido-3-hydroxy-4-aminobutyrate. 5-Hydroxyectoine + H2O <=> (2S,3S)-2-Acetamido-3-hydroxy-4-aminobutyrate (R13638, EC 3.5.4.44). Catalysed by ectoine hydrolase: Desmer_3359.
3-Hydroxypimeloyl-CoA <=> 3-Oxopimeloyl-CoA. 3-Hydroxypimeloyl-CoA + NAD+ <=> 3-Oxopimeloyl-CoA + NADH + H+ (R05305, EC 1.1.1.35). Catalysed by 3-hydroxyacyl-CoA dehydrogenase: Desmer_0874, Desmer_1516.
3-Oxopimeloyl-CoA <=> Glutaryl-CoA. 3-Oxopimeloyl-CoA + CoA <=> Glutaryl-CoA + Acetyl-CoA (R05586, EC 2.3.1.16). Catalysed by acetyl-CoA acyltransferase: Desmer_0875, Desmer_1517, Desmer_3069.
Xanthine <=> Urate. Xanthine + NAD+ + H2O <=> Urate + NADH + H+ (R02103, EC 1.17.1.4). Catalysed by xanthine dehydrogenase molybdenum-binding subunit: Desmer_1284, Desmer_1860; xanthine dehydrogenase FAD-binding subunit: Desmer_1285, Desmer_1861, Desmer_4057; xanthine dehydrogenase iron-sulfur-binding subunit: Desmer_1286, Desmer_1862.
(S)-Allantoin <=> Allantoate. (S)-Allantoin + H2O <=> Allantoate (R02425, EC 3.5.2.5). Catalysed by allantoinase: Desmer_2126, Desmer_2127.
Ammonia <=> L-Glutamine. ATP + L-Glutamate + Ammonia <=> ADP + Orthophosphate + L-Glutamine (R00253, EC 6.3.1.2). Catalysed by glutamine synthetase: Desmer_0885, Desmer_1629.
(S)-Ureidoglycine <=> (S)-Ureidoglycolate. (S)-Ureidoglycine + H2O <=> (S)-Ureidoglycolate + Ammonia (R05554, EC 3.5.3.26). Catalysed by (S)-ureidoglycine aminohydrolase: Desmer_2130.
Dimethyl sulfide <=> Dimethyl sulfoxide. Dimethyl sulfide + Menaquinone + H2O <=> Dimethyl sulfoxide + Menaquinol (R09501, EC 1.8.5.3). Catalysed by dimethyl sulfoxide reductase iron-sulfur subunit: Desmer_2076; dimethyl sulfoxide reductase membrane subunit: Desmer_2077; anaerobic dimethyl sulfoxide reductase subunit A: Desmer_2075.
Acrylic acid <=> Propenoyl-CoA. Acetyl-CoA + Acrylic acid <=> Acetate + Propenoyl-CoA (R05509, EC 2.8.3.12). Catalysed by glutaconate CoA-transferase, subunit A: Desmer_3224; glutaconate CoA-transferase, subunit B: Desmer_3223.
3'-Phosphoadenylyl sulfate <=> Adenylyl sulfate. 3'-Phosphoadenylyl sulfate + H2O <=> Adenylyl sulfate + Orthophosphate (R00508, EC 3.1.3.7). Catalysed by bifunctional oligoribonuclease and PAP phosphatase NrnA: Desmer_3666.
Sulfite <=> Sulfate. Sulfite + Oxygen + H2O <=> Sulfate + Hydrogen peroxide (R00533, EC 1.8.3.1). Catalysed by sulfite oxidase: Desmer_3533.
Hydrogen sulfide <=> Sulfite. Sulfite + 3 NADH + 3 H+ <=> Hydrogen sulfide + 3 NAD+ + 3 H2O (R10146). Catalysed by anaerobic sulfite reductase subunit C: Desmer_2490.
Nitrogen <=> Ammonia. 16 ATP + Nitrogen + 8 Reduced ferredoxin + 8 H+ + 16 H2O <=> 16 Orthophosphate + 16 ADP + 8 Oxidized ferredoxin + 2 Ammonia + Hydrogen (R05185, EC 1.18.6.1). Catalysed by nitrogenase molybdenum-iron protein alpha chain: Desmer_4017; nitrogenase iron protein NifH: Desmer_4018; nitrogenase molybdenum-iron protein beta chain: Desmer_4016.
Thiosulfate <=> Sulfite. Thiosulfate + Cyanide ion <=> Sulfite + Thiocyanate (R01931, EC 2.8.1.1). Catalysed by thiosulfate sulfurtransferase: Desmer_3596.
Carbamoyl phosphate <=> Ammonia + CO2. ATP + Ammonia + HCO3- <=> ADP + Carbamoyl phosphate + H2O (R00150, EC 2.7.2.2). Catalysed by carbamate kinase: Desmer_1300.
D-Glucose 1-phosphate <=> UDP-glucose. UTP + D-Glucose 1-phosphate <=> Diphosphate + UDP-glucose (R00289, EC 2.7.7.9). Catalysed by UTP--glucose-1-phosphate uridylyltransferase: Desmer_4344.
Trithionate <=> HSO3-. Trithionate + HO- + NAD+ + 2 H2O <=> 3 HSO3- + NADH + H+ (R00295, EC 1.8.1.22). Catalysed by dissimilatory sulfite reductase alpha subunit: Desmer_2567; dissimilatory sulfite reductase beta subunit: Desmer_2566.
O-Phospho-L-serine <=> L-Serine. O-Phospho-L-serine + H2O <=> L-Serine + Orthophosphate (R00582, EC 3.1.3.3). Catalysed by phosphoserine phosphatase: Desmer_2612.
Ethanol <=> Acetaldehyde. Ethanol + NAD+ <=> Acetaldehyde + NADH + H+ (R00754, EC 1.1.1.1). Catalysed by S-(hydroxymethyl)glutathione dehydrogenase / alcohol dehydrogenase: Desmer_1335; alcohol dehydrogenase: Desmer_1187, Desmer_2450.
D-Fructose 1-phosphate <=> Glycerone phosphate. D-Fructose 1-phosphate <=> Glycerone phosphate + D-Glyceraldehyde (R02568, EC 4.1.2.13). Catalysed by fructose-bisphosphate aldolase, class II: Desmer_4580.
D-Glucose 1-phosphate <=> alpha-D-Glucose 6-phosphate (R00959, EC 5.4.2.2). Catalysed by phosphoglucomutase: Desmer_2553.
Butanal <=> Butanoyl-CoA. Butanal + CoA + NAD+ <=> Butanoyl-CoA + NADH + H+ (R01172, EC 1.2.1.10). Catalysed by acetaldehyde dehydrogenase (acetylating): Desmer_1603, Desmer_1753, Desmer_4378, Desmer_4390.
Butanoyl-CoA <=> Crotonoyl-CoA. Butanoyl-CoA + FAD <=> FADH2 + Crotonoyl-CoA (R01175, EC 1.3.8.1). Catalysed by butyryl-CoA dehydrogenase: Desmer_1796, Desmer_3026.
L-Homoserine <=> O-Phospho-L-homoserine. ATP + L-Homoserine <=> ADP + O-Phospho-L-homoserine (R01771, EC 2.7.1.39). Catalysed by homoserine kinase: Desmer_2800; homoserine kinase type II: Desmer_1617.
O-Phospho-L-homoserine <=> L-Threonine. O-Phospho-L-homoserine + H2O <=> L-Threonine + Orthophosphate (R01466, EC 4.2.3.1). Catalysed by threonine synthase: Desmer_1292, Desmer_2677.
L-Threonine <=> Glycine. L-Threonine <=> Glycine + Acetaldehyde (R00751, EC 4.1.2.48). Catalysed by threonine aldolase: Desmer_1416, Desmer_2069.
L-Homoserine <=> L-Aspartate 4-semialdehyde. L-Homoserine + NAD+ <=> L-Aspartate 4-semialdehyde + NADH + H+ (R01773, EC 1.1.1.3). Catalysed by homoserine dehydrogenase: Desmer_2799.
L-Homoserine <=> L-Aspartate 4-semialdehyde. L-Homoserine + NADP+ <=> L-Aspartate 4-semialdehyde + NADPH + H+ (R01775, EC 1.1.1.3). Catalysed by homoserine dehydrogenase: Desmer_2799.
L-Homoserine <=> O-Succinyl-L-homoserine. Succinyl-CoA + L-Homoserine <=> CoA + O-Succinyl-L-homoserine (R01777, EC 2.3.1.46). Catalysed by homoserine O-succinyltransferase/O-acetyltransferase: Desmer_0457.
N-Succinyl-LL-2,6-diaminoheptanedioate <=> LL-2,6-Diaminoheptanedioate. N-Succinyl-LL-2,6-diaminoheptanedioate + H2O <=> Succinate + LL-2,6-Diaminoheptanedioate (R02734, EC 3.5.1.18). Catalysed by succinyl-diaminopimelate desuccinylase: Desmer_2503.
LL-2,6-Diaminoheptanedioate <=> meso-2,6-Diaminoheptanedioate (R02735, EC 5.1.1.7). Catalysed by diaminopimelate epimerase: Desmer_3802.
meso-2,6-Diaminoheptanedioate <=> L-Lysine. meso-2,6-Diaminoheptanedioate <=> L-Lysine + CO2 (R00451, EC 4.1.1.20). Catalysed by diaminopimelate decarboxylase: Desmer_3568.
Vanillate <=> 3,4-Dihydroxybenzoate. Vanillate + Cob(I)alamin <=> 3,4-Dihydroxybenzoate + Methylcobalamin (R07668, EC 2.1.1.382). Catalysed by methoxylated aromatic compound---corrinoid protein Co-methyltransferase: Desmer_3053.
Lactoyl-CoA <=> Propenoyl-CoA. Lactoyl-CoA <=> Propenoyl-CoA + H2O (R02963, EC 4.2.1.54). Catalysed by lactoyl-CoA dehydratase subunit alpha: Desmer_1800; lactoyl-CoA dehydratase subunit beta: Desmer_1801.
L-Fuculose 1-phosphate <=> (S)-Lactaldehyde + Glycerone phosphate. L-Fuculose 1-phosphate <=> Glycerone phosphate + (S)-Lactaldehyde (R02262, EC 4.1.2.17). Catalysed by L-fuculose-phosphate aldolase: Desmer_1657.
2-Carboxy-2,5-dihydro-5-oxofuran-2-acetate <=> 2-Oxo-2,3-dihydrofuran-5-acetate. 2-Carboxy-2,5-dihydro-5-oxofuran-2-acetate <=> 2-Oxo-2,3-dihydrofuran-5-acetate + CO2 (R03470, EC 4.1.1.44). Catalysed by 4-carboxymuconolactone decarboxylase: Desmer_3063.
D-Allose 6-phosphate <=> D-Allulose 6-phosphate (R09030, EC 5.3.1.6). Catalysed by ribose 5-phosphate isomerase B: Desmer_4570.
7-Methyl-3-oxo-6-octenoyl-CoA <=> 5-Methylhex-4-enoyl-CoA + Acetyl-CoA. 7-Methyl-3-oxo-6-octenoyl-CoA + CoA <=> 5-Methylhex-4-enoyl-CoA + Acetyl-CoA (R08091, EC 2.3.1.16). Catalysed by acetyl-CoA acyltransferase: Desmer_0875, Desmer_1517, Desmer_3069.
5-Methyl-3-oxo-4-hexenoyl-CoA <=> 3-Methylcrotonyl-CoA. 5-Methyl-3-oxo-4-hexenoyl-CoA + CoA <=> 3-Methylcrotonyl-CoA + Acetyl-CoA (R08095, EC 2.3.1.16). Catalysed by acetyl-CoA acyltransferase: Desmer_0875, Desmer_1517, Desmer_3069.
O-Phospho-L-serine <=> 3-Phosphonooxypyruvate. O-Phospho-L-serine + 2-Oxoglutarate <=> 3-Phosphonooxypyruvate + L-Glutamate (R04173, EC 2.6.1.52). Catalysed by phosphoserine aminotransferase: Desmer_0888.
2,3,4,5-Tetrahydrodipicolinate <=> (2S,4S)-4-Hydroxy-2,3,4,5-tetrahydrodipicolinate. 2,3,4,5-Tetrahydrodipicolinate + NAD+ + H2O <=> (2S,4S)-4-Hydroxy-2,3,4,5-tetrahydrodipicolinate + NADH + H+ (R04198, EC 1.17.1.8). Catalysed by 4-hydroxy-tetrahydrodipicolinate reductase: Desmer_3655.
2,3,4,5-Tetrahydrodipicolinate <=> (2S,4S)-4-Hydroxy-2,3,4,5-tetrahydrodipicolinate. 2,3,4,5-Tetrahydrodipicolinate + NADP+ + H2O <=> (2S,4S)-4-Hydroxy-2,3,4,5-tetrahydrodipicolinate + NADPH + H+ (R04199, EC 1.17.1.8). Catalysed by 4-hydroxy-tetrahydrodipicolinate reductase: Desmer_3655.
N-Succinyl-LL-2,6-diaminoheptanedioate <=> N-Succinyl-2-L-amino-6-oxoheptanedioate. N-Succinyl-LL-2,6-diaminoheptanedioate + 2-Oxoglutarate <=> N-Succinyl-2-L-amino-6-oxoheptanedioate + L-Glutamate (R04475, EC 2.6.1.17). Catalysed by acetylornithine/N-succinyldiaminopimelate aminotransferase: Desmer_0289.
Chloroacetic acid <=> Glycolate. Chloroacetic acid + H2O <=> Glycolate + Hydrochloric acid (R05287, EC 3.8.1.2). Catalysed by 2-haloacid dehalogenase: Desmer_3526.
trans-3-Chloro-2-propene-1-ol <=> trans-3-Chloroallyl aldehyde. trans-3-Chloro-2-propene-1-ol + NAD+ <=> trans-3-Chloroallyl aldehyde + NADH + H+ (R05233, EC 1.1.1.1). Catalysed by S-(hydroxymethyl)glutathione dehydrogenase / alcohol dehydrogenase: Desmer_1335; alcohol dehydrogenase: Desmer_1187, Desmer_2450.
cis-3-Chloro-2-propene-1-ol <=> cis-3-Chloroallyl aldehyde. cis-3-Chloro-2-propene-1-ol + NAD+ <=> cis-3-Chloroallyl aldehyde + NADH + H+ (R05234, EC 1.1.1.1). Catalysed by S-(hydroxymethyl)glutathione dehydrogenase / alcohol dehydrogenase: Desmer_1335; alcohol dehydrogenase: Desmer_1187, Desmer_2450.
Benzoylacetyl-CoA <=> Benzoyl-CoA. Benzoylacetyl-CoA + CoA <=> Benzoyl-CoA + Acetyl-CoA (R05506, EC 2.3.1.16). Catalysed by acetyl-CoA acyltransferase: Desmer_0875, Desmer_1517, Desmer_3069.
Lactoyl-CoA <=> (S)-Lactate. Lactoyl-CoA + Acetate <=> (S)-Lactate + Acetyl-CoA (R05508, EC 2.8.3.1). Catalysed by propionate CoA-transferase: Desmer_1798.
Hydroxyatrazine <=> N-Isopropylammelide. Hydroxyatrazine + H2O <=> N-Isopropylammelide + Ethylamine (R05559, EC 3.5.4.43). Catalysed by hydroxydechloroatrazine ethylaminohydrolase: Desmer_2264.
2-Chloro-4-hydroxy-6-amino-1,3,5-triazine <=> Ammelide. 2-Chloro-4-hydroxy-6-amino-1,3,5-triazine + H2O <=> Ammelide + Hydrochloric acid (R06966, EC 3.5.4.43). Catalysed by hydroxydechloroatrazine ethylaminohydrolase: Desmer_2264.
1-Hydroxymethylnaphthalene <=> 1-Naphthaldehyde. 1-Hydroxymethylnaphthalene + NAD+ <=> 1-Naphthaldehyde + NADH + H+ (R06917, EC 1.1.1.1). Catalysed by S-(hydroxymethyl)glutathione dehydrogenase / alcohol dehydrogenase: Desmer_1335; alcohol dehydrogenase: Desmer_1187, Desmer_2450.
(2-Naphthyl)methanol <=> 2-Naphthaldehyde. (2-Naphthyl)methanol + NAD+ <=> 2-Naphthaldehyde + NADH + H+ (R06927, EC 1.1.1.1). Catalysed by S-(hydroxymethyl)glutathione dehydrogenase / alcohol dehydrogenase: Desmer_1335; alcohol dehydrogenase: Desmer_1187, Desmer_2450.
2,4-Diamino-6-nitrotoluene <=> 2,4-Diamino-6-hydroxylaminotoluene (R08034, EC 1.12.99.6, 1.2.7.4). Catalysed by anaerobic carbon-monoxide dehydrogenase iron sulfur subunit: Desmer_1791; anaerobic carbon-monoxide dehydrogenase catalytic subunit: Desmer_0456, Desmer_1790, Desmer_2536, Desmer_3209, Desmer_3478; hydrogenase large subunit: Desmer_0303, Desmer_3260; hydrogenase small subunit: Desmer_0304, Desmer_0912, Desmer_3261.
2,4-Diamino-6-hydroxylaminotoluene <=> 2,4,6-Triaminotoluene (R08035, EC 1.8.1.22). Catalysed by dissimilatory sulfite reductase alpha subunit: Desmer_2567; dissimilatory sulfite reductase beta subunit: Desmer_2566.
Gallate <=> 1,2,3-Trihydroxybenzene. Gallate <=> 1,2,3-Trihydroxybenzene + CO2 (R03247, EC 4.1.1.59). Catalysed by gallate decarboxylase subunit B: Desmer_0887; gallate decarboxylase subunit D: Desmer_2549.
3,24-Dioxocholest-4-en-26-oyl-CoA <=> 3-Oxochol-4-en-24-oyl-CoA. 3,24-Dioxocholest-4-en-26-oyl-CoA + CoA <=> 3-Oxochol-4-en-24-oyl-CoA + Propanoyl-CoA (R13467, EC 2.3.1.16). Catalysed by acetyl-CoA acyltransferase: Desmer_0875, Desmer_1517, Desmer_3069.
3,22-Dioxochol-4-en-24-oyl-CoA <=> 3-Oxopregnene-20-carboxyl-CoA. 3,22-Dioxochol-4-en-24-oyl-CoA + CoA <=> 3-Oxopregnene-20-carboxyl-CoA + Acetyl-CoA (R13471, EC 2.3.1.16). Catalysed by acetyl-CoA acyltransferase: Desmer_0875, Desmer_1517, Desmer_3069.
3-[(3aS,4S,5R,7aS)-5-Hydroxy-7a-methyl-1-oxooctahydro-1H-inden-4-yl]-3-oxopropanoyl-CoA <=> (3aS,4S,5R,7aS)-5-Hydroxy-7a-methyl-1-oxooctahydro-1H-indene-4-carboxyl-CoA + Acetyl-CoA. 3-[(3aS,4S,5R,7aS)-5-Hydroxy-7a-methyl-1-oxooctahydro-1H-inden-4-yl]-3-oxopropanoyl-CoA + CoA <=> (3aS,4S,5R,7aS)-5-Hydroxy-7a-methyl-1-oxooctahydro-1H-indene-4-carboxyl-CoA + Acetyl-CoA (R13479, EC 2.3.1.16). Catalysed by acetyl-CoA acyltransferase: Desmer_0875, Desmer_1517, Desmer_3069.
9-Carboxy-6-methyl-3,7-dioxononanoyl-CoA <=> 7-Carboxy-4-methyl-5-oxoheptanoyl-CoA. 9-Carboxy-6-methyl-3,7-dioxononanoyl-CoA + CoA <=> 7-Carboxy-4-methyl-5-oxoheptanoyl-CoA + Acetyl-CoA (R13483, EC 2.3.1.16). Catalysed by acetyl-CoA acyltransferase: Desmer_0875, Desmer_1517, Desmer_3069.

The pathway described above: Microbial metabolism in diverse environments - Desulfosporosinus meridiei
KEGG pathway dmi01120

Modules complete in this genome
Reductive acetyl-CoA pathway (Wood-Ljungdahl pathway) (M00377)
Pentose phosphate pathway, non-oxidative phase, fructose-6P => ribose-5P (M00007)
Phosphate acetyltransferase-acetate kinase pathway, acetyl-CoA => acetate (M00579)
Dissimilatory sulfate reduction, sulfate => H2S (M00596)
Nitrogen fixation, nitrogen => ammonia (M00175)

Related pathways
Glycolysis / Gluconeogenesis; Citrate cycle (TCA cycle); Pentose phosphate pathway; Fructose and mannose metabolism; Purine metabolism; Glycine, serine and threonine metabolism; Lysine biosynthesis; Lysine degradation; Tyrosine metabolism; Phenylalanine metabolism; Benzoate degradation; Inositol phosphate metabolism; Pyruvate metabolism; Chloroalkane and chloroalkene degradation; Naphthalene degradation; Aminobenzoate degradation; Glyoxylate and dicarboxylate metabolism; Nitrotoluene degradation; Styrene degradation; Methane metabolism; Carbon fixation by Calvin cycle; Other carbon fixation pathways; Vitamin B6 metabolism; Nicotinate and nicotinamide metabolism; Atrazine degradation; Pinene, camphor and geraniol degradation; Nitrogen metabolism; Sulfur metabolism
